One subsystem of 1437008.3 (emmamglass/Bacterial_Pathogens_GENRE_Database), a genome-scale metabolic model of Streptococcus pyogenes STAB1102: 9 reactions and 7 genes.
The model file names no subsystems; reactions are grouped by the subsystem or pathway that their identifiers have in BiGG, VMH, KEGG or MetaCyc, so a group may be only a fragment of its pathway.
The model names genes by KEGG entries, such as spm:spyM18_1872. These are probably homologs, not this organism's own genes.

reaction | equation | compartment | EC | gene rule | PMID
CoA:apo-[acyl-carrier-protein] pantetheinephosphotransferase | apo-ACP + CoA ⇌ Adenosine 3-5-bisphosphate + ACP | cytosol | 2.7.8.-, 2.7.8.7 | spm:spyM18_1872 | -
(R)-Pantoate:NADP+ 2-oxidoreductase | Pantoate + NADP ⇌ 2-Dehydropantoate + NADPH + H+ | cytosol | 1.1.1.169 | spy:SPy_0852 | -
ATP:pantothenate 4'-phosphotransferase | Pantetheine + ATP ⇌ Phosphopantetheine + ADP + H+ | cytosol | 2.7.1.33, 2.7.1.34 | spy:SPy_1233 | -
Pantetheine-Phosphate Adenylyltransferase | Phosphopantetheine + ATP → PPi + Dephospho-CoA | cytosol | 2.7.7.3 | spy:SPy_1537 | -
Dephospho-Coa Kinase | Dephospho-CoA + ATP → ADP + CoA + H+ | cytosol | 2.7.1.24 | spm:spyM18_0556 | -
ATP:pantothenate 4'-phosphotransferase | PAN + ATP ⇌ 4-phosphopantothenate + ADP + H+ | cytosol | 2.7.1.33 | spy:SPy_1233 | -
(R)-4'-Phosphopantothenate:L-Cysteine Ligase | 4-phosphopantothenate + CTP + L-Cysteine → PPi + CMP + 2 H+ + (R)-4'-Phosphopantothenoyl-L-cysteine | cytosol | 6.3.2.5 | spj:MGAS2096_Spy0994 | -
N-[(R)-4'-Phosphopantothenoyl]-L-cysteine carboxy-lyase | (R)-4'-Phosphopantothenoyl-L-cysteine + H+ → CO2 + Phosphopantetheine | cytosol | 4.1.1.36 | spg:SpyM3_0862 | -
ATP:pantothenate 4'-phosphotransferase | N-Pantothenoylcysteine + ATP ⇌ ADP + H+ + (R)-4'-Phosphopantothenoyl-L-cysteine | cytosol | 2.7.1.33 | spy:SPy_1233 | -

Subsystem: Pantothenate and CoA biosynthesis